Model Exported from COBRA Toolbox (sybirg/S12_gem): L-selenocysteine biosynthesis I (bacteria)
Organism: an organism or community that the file does not name
3 reactions and 4 genes.

1. selenide, water dikinase;selenophosphate synthetase
   ATP + selenide + H2O -> AMP + phosphate + selenophosphate  (unknownCompartment1)
   Genes: RPPX_RS05015

2. selenocysteine synthase
   L-seryl-SEC-tRNAs + selenophosphate -> Charged-SEC-tRNAs + phosphate  (unknownCompartment1)
   Genes: RPPX_RS06755

3. seryl-tRNAsec synthetase;L-serine:tRNASec ligase (AMP-forming)
   ATP + L-serine + ALA-tRNAs -> AMP + L-seryl-SEC-tRNAs + diphosphate  (unknownCompartment1)
   Genes: RPPX_RS00330 or RPPX_RS12310

Genes: RPPX_RS05015, RPPX_RS00330, RPPX_RS12310, RPPX_RS06755